One subsystem of Path2Models BMID000000142176, a genome-scale metabolic model of Gardnerella vaginalis (strain HMP9231): 19 reactions and 9 genes.
The model assigns no subsystems; reactions are grouped by the KEGG pathway of their KEGG reaction, so a group may be only a fragment of its pathway. Arrows are two-way because the pipeline did not curate directions.

1. 5,10-Methylenetetrahydrofolate:dUMP C-methyltransferase, EC 2.1.1.45
   (6R)-5,10-methylenetetrahydrofolate + dUMP <-> dTMP + dihydrofolate(2-)  (intracellular)
   Genes: HMPREF9231_1008
   KEGG R02101

2. 5,6,7,8-tetrahydrofolate:NAD+ oxidoreductase, EC 1.5.1.3
   H(+) + NADH(2-) + dihydrofolate(2-) <-> (6S)-5,6,7,8-tetrahydrofolate + NAD(+)  (intracellular)
   Genes: HMPREF9231_1007
   KEGG R00936

3. dihydrofolate:NAD+ oxidoreductase, EC 1.5.1.3
   H(+) + NADH(2-) + folate <-> dihydrofolate(2-) + NAD(+)  (intracellular)
   Genes: HMPREF9231_1007
   KEGG R02235

4. 5,6,7,8-tetrahydrofolate:NADP+ oxidoreductase, EC 1.5.1.3
   H(+) + dihydrofolate(2-) + NADPH <-> NADP(+) + (6S)-5,6,7,8-tetrahydrofolate  (intracellular)
   Genes: HMPREF9231_1007
   KEGG R00939

5. dihydrofolate:NADP+ oxidoreductase, EC 1.5.1.3
   H(+) + NADPH + folate <-> dihydrofolate(2-) + NADP(+)  (intracellular)
   Genes: HMPREF9231_1007
   KEGG R02236

6. 5-methyltetrahydrofolate:NADP+ oxidoreductase, EC 1.5.1.20, 1.7.99.5
   H(+) + (6R)-5,10-methylenetetrahydrofolate + NADPH <-> 5-methyltetrahydrofolate(2-) + NADP(+)  (intracellular)
   Genes: HMPREF9231_0818
   KEGG R01224

7. 5-methyltetrahydrofolate:NAD+ oxidoreductase, EC 1.5.1.20
   H(+) + NADH(2-) + (6R)-5,10-methylenetetrahydrofolate <-> 5-methyltetrahydrofolate(2-) + NAD(+)  (intracellular)
   Genes: HMPREF9231_0818
   KEGG R07168

8. 5-Methyltetrahydrofolate:L-homocysteine S-methyltransferase, EC 2.1.1.13, 2.1.1.14
   L-methionine zwitterion + (6S)-5,6,7,8-tetrahydrofolate <-> homocysteine zwitterion + 5-methyltetrahydrofolate(2-)  (intracellular)
   Genes: HMPREF9231_0819
   KEGG R00946

9. 5-methyltetrahydrofolate:ferredoxin oxidoreductase, EC 1.5.7.1
   2 H(+) + 2 reduced ferredoxin + (6R)-5,10-methylenetetrahydrofolate <-> 2 oxidized ferredoxin + 5-methyltetrahydrofolate(2-)  (intracellular)
   Genes: HMPREF9231_0818
   KEGG R01217

10. 5,6,7,8-tetrahydrofolate:NAD+ oxidoreductase, EC 1.5.1.3
   2 H(+) + 2 NADH(2-) + folate <-> (6S)-5,6,7,8-tetrahydrofolate + 2 NAD(+)  (intracellular)
   Genes: HMPREF9231_1007
   KEGG R00937

11. 5,10-methylenetetrahydrofolate:NAD+ oxidoreductase, EC 1.5.1.15, 1.5.1.5
   (6R)-5,10-methylenetetrahydrofolate + NAD(+) <-> NADH(2-) + (6R)-5,10-methenyltetrahydrofolate  (intracellular)
   Genes: HMPREF9231_0589
   KEGG R01218

12. R04326, EC 2.1.2.2
   H2O + N(1)-(5-phospho-D-ribosyl)glycinamide(1-) + (6R)-5,10-methenyltetrahydrofolate <-> 2 H(+) + N(2)-formyl-N(1)-(5-phospho-D-ribosyl)glycinamide(2-) + (6S)-5,6,7,8-tetrahydrofolate  (intracellular)
   Genes: HMPREF9231_0696
   KEGG R04326

13. 10-Formyltetrahydrofolate:5'-phosphoribosylglycinamide formyltransferase, EC 2.1.2.2
   H(+) + N(2)-formyl-N(1)-(5-phospho-D-ribosyl)glycinamide(2-) + (6S)-5,6,7,8-tetrahydrofolate <-> 10-formyltetrahydrofolate(2-) + N(1)-(5-phospho-D-ribosyl)glycinamide(1-)  (intracellular)
   Genes: HMPREF9231_0696 or HMPREF9231_0718 or HMPREF9231_1279
   KEGG R04325

14. 10-Formyltetrahydrofolate:5'-phosphoribosyl-5-amino-4-imidazolecarboxamide formyltransferase, EC 2.1.2.3
   10-formyltetrahydrofolate(2-) + 5-amino-1-(5-phospho-D-ribosyl)imidazole-4-carboxamide(2-) <-> 5-formamido-1-(5-phospho-D-ribosyl)imidazole-4-carboxamide(2-) + (6S)-5,6,7,8-tetrahydrofolate  (intracellular)
   Genes: HMPREF9231_0718 or HMPREF9231_0696 or HMPREF9231_1279
   KEGG R04560

15. 10-Formyltetrahydrofolate:L-methionyl-tRNA N-formyltransferase, EC 2.1.2.9
   (6S)-5,6,7,8-tetrahydrofolate + N-formylmethionyl-tRNA(fMet) <-> 10-formyltetrahydrofolate(2-) + Met-tRNA(Met)  (intracellular)
   Genes: HMPREF9231_0777
   KEGG R03940

16. 5,10-Methenyltetrahydrofolate 5-hydrolase (decyclizing), EC 3.5.4.9, 6.3.4.3
   H2O + (6R)-5,10-methenyltetrahydrofolate <-> H(+) + 10-formyltetrahydrofolate(2-)  (intracellular)
   Genes: HMPREF9231_0589
   KEGG R01655

17. Formate:tetrahydrofolate ligase (ADP-forming), EC 3.5.4.9, 6.3.4.3
   ATP + formate + (6S)-5,6,7,8-tetrahydrofolate <-> 10-formyltetrahydrofolate(2-) + ADP + phosphate  (intracellular)
   Genes: HMPREF9231_1279 or HMPREF9231_0696 or HMPREF9231_0718
   KEGG R00943

18. 5,6,7,8-tetrahydrofolate:NADP+ oxidoreductase, EC 1.5.1.3
   2 H(+) + 2 NADPH + folate <-> 2 NADP(+) + (6S)-5,6,7,8-tetrahydrofolate  (intracellular)
   Genes: HMPREF9231_1007
   KEGG R00940

19. 5,10-methylenetetrahydrofolate:NADP+ oxidoreductase, EC 1.5.1.5
   (6R)-5,10-methylenetetrahydrofolate + NADP(+) <-> (6R)-5,10-methenyltetrahydrofolate + NADPH  (intracellular)
   Genes: HMPREF9231_0589
   KEGG R01220

Genes: HMPREF9231_0696, HMPREF9231_0718, HMPREF9231_1279, HMPREF9231_1008, HMPREF9231_1007, HMPREF9231_0818, HMPREF9231_0589, HMPREF9231_0777, HMPREF9231_0819

Subsystem: One carbon pool by folate